A KEGG organism pathway
Organism: Faecalibacterium prausnitzii L2-6 (Prokaryotes > Bacteria > Clostridia > Faecalibacterium)
Derived from the reference map by orthology, which does not show that the pathway is active here.

Genes:
- FP2_15350: serine O-acetyltransferase [K00640; EC 2.3.1.30]

The pathway described above: Exopolysaccharide biosynthesis - Faecalibacterium prausnitzii L2-6
KEGG pathway fpr00543
Class: Metabolism > Glycan biosynthesis and metabolism

Extracellular polysaccharides or exopolysaccharides (EPS) are diverse macromolecules synthesized by microorganisms and secreted into the surrounding environment. Major parts of biofilms for bacterial communities are formed by exopolysaccharides, such as colonic acid, alginate, Psl polysaccharide, poly-N-acetyl-glucosamine and vibrio polysaccharide. Other examples of EPSs include amylovoran and stewartan in plant-pathogenic bacteria, as well as industrially used xanthan.
